A KEGG organism pathway
Organism: Erythrobacter sp. 3-20A1M (Prokaryotes > Bacteria > Alphaproteobacteria > Erythrobacter)
Genes are placed on KEGG's reference pathway by orthology. The organism may not use every step.
Only part of this genome's gene assignments is listed here.

[Reactions]
D-Glucose 1-phosphate => dTDP-glucose. dTTP + D-Glucose 1-phosphate <=> Diphosphate + dTDP-glucose (R02328, EC 2.7.7.24). Catalysed by glucose-1-phosphate thymidylyltransferase: rfbA (F7D01_13620).
dTDP-glucose => dTDP-4-oxo-6-deoxy-D-glucose. dTDP-glucose <=> dTDP-4-oxo-6-deoxy-D-glucose + H2O (R06513, EC 4.2.1.46). Catalysed by dTDP-glucose 4,6-dehydratase: rfbB (F7D01_05305).

The pathway described above: Acarbose and validamycin biosynthesis - Erythrobacter sp. 3-20A1M
KEGG pathway eryz00525
Class: Metabolism > Biosynthesis of other secondary metabolites
